Path2Models BMID000000141517: Histidine metabolism
Organism: Francisella tularensis subsp. novicida (strain U112)
3 reactions and 5 genes.
The model assigns no subsystems; reactions are grouped by the KEGG pathway of their KEGG reaction, so a group may be only a fragment of its pathway. Arrows are two-way because the pipeline did not curate directions.

1. Imidazole acetaldehyde:NAD+ oxidoreductase, EC 1.2.1.3
   2 H(+) + NADH(2-) + imidazole-4-acetate <-> imidazole-4-acetaldehyde + H2O + NAD(+)  (intracellular)
   Genes: FTN_0963 or MetaCyc_GC4M_962_MONOMER
   KEGG R04065

2. S-adenosyl-L-methionine:L-histidine N-methyltransferase, EC 2.1.1.-
   H(+) + S-adenosyl-L-homocysteine + N(pros)-methyl-L-histidine <-> L-histidine zwitterion + S-adenosyl-L-methionine  (intracellular)
   Genes: FTN_1062
   KEGG R01159

3. L-histidine carboxy-lyase (histamine-forming), EC 4.1.1.22, 4.1.1.28
   H(+) + L-histidine zwitterion <-> CO(2) + histaminium  (intracellular)
   Genes: FTN_1019 or MetaCyc_GC4M_1018_MONOMER
   KEGG R01167